One subsystem of Lactobacillus gasseri 2016 (Tjmoutinho/Lactobacillus), a genome-scale metabolic model of Lactobacillus gasseri 2016: 41 reactions and 32 genes.
The model file names no subsystems; reactions are grouped by the subsystem or pathway that their identifiers have in BiGG, VMH, KEGG or MetaCyc, so a group may be only a fragment of its pathway.

1. ATP:CMP phosphotransferase, EC 2.7.4.14, 2.7.4.25
   ATP + CMP + H+ ⇌ ADP + CDP  (cytosol)
   Genes: 1346615_._3_._peg_._200

2. 2'-Deoxycytidine diphosphate:oxidized-thioredoxin 2'-oxidoreductase, EC 1.17.4.1
   CDP + trdrd → H2O + dCDP + trdox  (cytosol)
   Genes: 1346615_._3_._peg_._1240

3. ATP:dCMP phosphotransferase, EC 2.7.4.14, 2.7.4.25
   ATP + H+ + dCMP ⇌ ADP + dCDP  (cytosol)
   Genes: 1346615_._3_._peg_._200

4. NADPH:oxidized-thioredoxin oxidoreductase, EC 1.6.4.5, 1.8.1.9
   NADPH + H+ + trdox ⇌ NADP + trdrd  (cytosol)
   Genes: 1346615_._3_._peg_._1076 or 1346615_._3_._peg_._646

5. 2'-Deoxyuridine 5'-triphosphate:oxydized-thioredoxin 2'-oxidoreductase, EC 1.17.4.2
   CTP + trdrd → H2O + dCTP + trdox  (cytosol)
   Genes: 1346615_._3_._peg_._1574

6. 2'-Deoxyuridine 5'-triphosphate:oxydized-thioredoxin 2'-oxidoreductase, EC 1.17.4.2
   UTP + trdrd → H2O + dUTP + trdox  (cytosol)
   Genes: 1346615_._3_._peg_._1574

7. dUTP nucleotidohydrolase, EC 3.6.1.19, 3.6.1.23
   H2O + dUTP → PPi + 2 H+ + dUMP  (cytosol)
   Genes: 1346615_._3_._peg_._961

8. ATP:deoxyuridine 5'-phosphotransferase, EC 2.7.1.21
   ATP + Deoxyuridine ⇌ ADP + H+ + dUMP  (cytosol)
   Genes: 1346615_._3_._peg_._571

9. ATP:dUMP phosphotransferase, EC 2.7.4.4, 2.7.4.9
   ATP + H+ + dUMP ⇌ ADP + dUDP  (cytosol)
   Genes: 1346615_._3_._peg_._63

10. 2'-Deoxyuridine 5'-monophosphate phosphohydrolase, EC 3.1.3.5
   H2O + dUMP → Phosphate + Deoxyuridine  (cytosol)
   Genes: 1346615_._3_._peg_._386

11. 5,10-Methylenetetrahydrofolate:dUMP C-methyltransferase, EC 2.1.1.45
   5-10-Methylenetetrahydrofolate + dUMP → dTMP + Dihydrofolate  (cytosol)
   Genes: 1346615_._3_._peg_._139

12. Thymidylate 5'-phosphohydrolase, EC 3.1.3.35, 3.1.3.5
   H2O + dTMP → Phosphate + Thymidine  (cytosol)
   Genes: 1346615_._3_._peg_._386

13. ATP:thymidine 5'-phosphotransferase, EC 2.7.1.21
   ATP + Thymidine ⇌ ADP + H+ + dTMP  (cytosol)
   Genes: 1346615_._3_._peg_._571

14. ATP:dTMP phosphotransferase, EC 2.7.4.12, 2.7.4.13, 2.7.4.9
   ATP + H+ + dTMP ⇌ ADP + dTDP  (cytosol)
   Genes: 1346615_._3_._peg_._999

15. 2'-Deoxyuridine 5'-diphosphate:oxidized-thioredoxin 2'-oxidoreductase, EC 1.17.4.1
   UDP + trdrd → H2O + dUDP + trdox  (cytosol)
   Genes: 1346615_._3_._peg_._1240

16. 2'-Deoxycytidine 5'-monophosphate phosphohydrolase, EC 3.1.3.-, 3.1.3.5
   H2O + dCMP → Phosphate + Deoxycytidine  (cytosol)
   Genes: 1346615_._3_._peg_._386

17. Deoxycytidine aminohydrolase, EC 3.5.4.14, 3.5.4.5
   H2O + H+ + Deoxycytidine → NH3 + Deoxyuridine  (cytosol)
   Genes: 1346615_._3_._peg_._56

18. dCMP aminohydrolase, EC 3.5.4.12
   H2O + H+ + dCMP → NH3 + dUMP  (cytosol)
   Genes: 1346615_._3_._peg_._832

19. Orotidine-5'-phosphate:diphosphate phospho-alpha-D-ribosyl-transferase, EC 2.4.2.10
   PRPP + Orotate → PPi + H+ + Orotidylic acid  (cytosol)
   Genes: 1346615_._3_._peg_._414

20. orotidine-5'-phosphate carboxy-lyase (UMP-forming), EC 4.1.1.23
   H+ + Orotidylic acid → CO2 + UMP  (cytosol)
   Genes: 1346615_._3_._peg_._413

21. Uridine 5'-monophosphate phosphohydrolase, EC 3.1.3.5
   H2O + UMP → Phosphate + Uridine  (cytosol)
   Genes: 1346615_._3_._peg_._386

22. Uridine:phosphate alpha-D-ribosyltransferase, EC 2.4.2.2, 2.4.2.3
   Phosphate + Uridine ⇌ Uracil + Ribose 1-phosphate  (cytosol)
   Genes: 1346615_._3_._peg_._362

23. uracil hydro-lyase (adding D-ribose 5-phosphate;pseudouridine-5'-phosphate-forming), EC 3.2.-.-, 4.2.1.70
   Uracil + ribose-5-phosphate → H2O + Pseudouridine 5'-phosphate  (cytosol)
   Genes: 1346615_._3_._peg_._197 and 1346615_._3_._peg_._331 and 1346615_._3_._peg_._544

24. UMP:diphosphate phospho-alpha-D-ribosyltransferase, EC 2.4.2.9
   Uracil + PRPP → PPi + H+ + UMP  (cytosol)
   Genes: (1346615_._3_._peg_._406 or 1346615_._3_._peg_._411) and 1346615_._3_._peg_._567

25. GTP:uridine 5'-phosphotransferase, EC 2.7.1.48
   GTP + Uridine ⇌ GDP + H+ + UMP  (cytosol)
   Genes: 1346615_._3_._peg_._1165

26. ATP:UMP phosphotransferase, EC 2.7.4.14, 2.7.4.22, 2.7.4.4
   ATP + H+ + UMP ⇌ ADP + UDP  (cytosol)
   Genes: 1346615_._3_._peg_._938 or 1346615_._3_._peg_._63

27. ATP:uridine 5'-phosphotransferase, EC 2.7.1.48
   ATP + Uridine ⇌ ADP + H+ + UMP  (cytosol)
   Genes: 1346615_._3_._peg_._1165

28. ITP:uridine 5'-phosphotransferase, EC 2.7.1.48
   ITP + Uridine ⇌ H+ + IDP + UMP  (cytosol)
   Genes: 1346615_._3_._peg_._1165

29. ITP:cytidine 5'-phosphotransferase, EC 2.7.1.48
   ITP + Cytidine ⇌ CMP + H+ + IDP  (cytosol)
   Genes: 1346615_._3_._peg_._200

30. (S)-Dihydroorotate amidohydrolase, EC 3.5.2.3
   H2O + S-Dihydroorotate ⇌ H+ + N-Carbamoyl-L-aspartate  (cytosol)
   Genes: 1346615_._3_._peg_._409

31. 2',3'-Cyclic CMP 3'-nucleotidohydrolase, EC 3.1.4.16
   H2O + 2',3'-Cyclic CMP → H+ + 3'-CMP  (cytosol)
   Genes: 1346615_._3_._peg_._187

32. Cytidine-5'-monophosphate phosphohydrolase, EC 3.1.3.5, 3.1.3.91
   H2O + CMP → Phosphate + Cytidine  (cytosol)
   Genes: 1346615_._3_._peg_._386

33. GTP:cytidine 5'-phosphotransferase, EC 2.7.1.-, 2.7.1.48
   GTP + Cytidine ⇌ GDP + CMP + H+  (cytosol)
   Genes: 1346615_._3_._peg_._1165

34. ATP:cytidine 5'-phosphotransferase, EC 2.7.1.-, 2.7.1.213, 2.7.1.48
   ATP + Cytidine ⇌ ADP + CMP + H+  (cytosol)
   Genes: 1346615_._3_._peg_._1165

35. UTP:cytidine 5'-phosphotransferase, EC 2.7.1.48
   UTP + Cytidine ⇌ UDP + CMP + H+  (cytosol)
   Genes: 1346615_._3_._peg_._1165

36. Cytidine aminohydrolase, EC 3.5.4.5
   H2O + H+ + Cytidine → NH3 + Uridine  (cytosol)
   Genes: 1346615_._3_._peg_._56

37. 2',3'-Cyclic UMP 3'-nucleotidohydrolase, EC 3.1.4.16
   H2O + 2',3'-Cyclic UMP → H+ + 3'-UMP  (cytosol)
   Genes: 1346615_._3_._peg_._187

38. UTP:L-glutamine amido-ligase (ADP-forming), EC 6.3.4.2
   H2O + ATP + L-Glutamine + UTP → ADP + Phosphate + L-Glutamate + CTP + 2 H+  (cytosol)
   Genes: 1346615_._3_._peg_._856

39. UTP:ammonia ligase(ADP-forming), EC 6.3.4.2
   ATP + NH3 + UTP ⇌ ADP + Phosphate + CTP + 2 H+  (cytosol)
   Genes: 1346615_._3_._peg_._856

40. hydrogen-carbonate:L-glutamine amido-ligase (ADP-forming, carbamate-phosphorylating), EC 6.3.5.5
   H2O + 2 ATP + L-Glutamine + H2CO3 → 2 ADP + Phosphate + L-Glutamate + 2 H+ + Carbamoylphosphate  (cytosol)
   Genes: (1346615_._3_._peg_._329 or 1346615_._3_._peg_._407) and (1346615_._3_._peg_._330 or 1346615_._3_._peg_._408)

41. Carbamoyl-phosphate:L-aspartate carbamoyltransferase, EC 2.1.3.2
   L-Aspartate + Carbamoylphosphate → Phosphate + H+ + N-Carbamoyl-L-aspartate  (cytosol)
   Genes: 1346615_._3_._peg_._410

Genes: 1346615_._3_._peg_._200, 1346615_._3_._peg_._386, 1346615_._3_._peg_._1574, 1346615_._3_._peg_._413, 1346615_._3_._peg_._832, 1346615_._3_._peg_._414, 1346615_._3_._peg_._409, 1346615_._3_._peg_._1165, 1346615_._3_._peg_._187, 1346615_._3_._peg_._571, 1346615_._3_._peg_._197, 1346615_._3_._peg_._331, 1346615_._3_._peg_._544, 1346615_._3_._peg_._406, 1346615_._3_._peg_._411, 1346615_._3_._peg_._567, 1346615_._3_._peg_._856, 1346615_._3_._peg_._410, 1346615_._3_._peg_._329, 1346615_._3_._peg_._407, 1346615_._3_._peg_._330, 1346615_._3_._peg_._408, 1346615_._3_._peg_._362, 1346615_._3_._peg_._63, 1346615_._3_._peg_._56, 1346615_._3_._peg_._1240, 1346615_._3_._peg_._938, 1346615_._3_._peg_._961, 1346615_._3_._peg_._999, 1346615_._3_._peg_._1076, 1346615_._3_._peg_._646, 1346615_._3_._peg_._139

Subsystem: Pyrimidine metabolism